291112.3 (emmamglass/ProbioticsAndWomensHealth): Nicotinate and nicotinamide metabolism
Organism: Photorhabdus asymbiotica
19 reactions and 27 genes.
The model file names no subsystems; reactions are grouped by the subsystem or pathway that their identifiers have in BiGG, VMH, KEGG or MetaCyc, so a group may be only a fragment of its pathway.
Gene identifiers with a prefix, such as pay:PAU_00399, appear to be sequence matches in KEGG and can belong to other species.

1. NAD diphosphatase, EC 3.6.1.22, 3.6.1.9
   H2O + NAD → AMP + 2 H+ + Nicotinamide ribonucleotide  (cytosol)
   Genes: pay:PAU_00399 or pay:PAU_00832 or acx:Achr_22530

2. Atp:Nicotinamide-Nucleotide Adenylyltransferase, Nucleus, EC 2.7.7.1, 2.7.7.18
   Nicotinamide ribonucleotide + ATP ⇌ NAD + PPi  (cytosol)
   Genes: pay:PAU_00522 or pay:PAU_03159 or gdj:Gdia_1083

3. ATP:N-ribosylnicotinamide 5'-phosphotransferase, EC 2.7.1.22
   N-Ribosylnicotinamide + ATP ⇌ ADP + H+ + Nicotinamide ribonucleotide  (cytosol)
   Genes: pay:PAU_00522

4. Nicotinamide ribonucleotide phosphohydrolase, EC 3.1.3.5
   H2O + Nicotinamide ribonucleotide ⇌ Phosphate + N-Ribosylnicotinamide  (cytosol)
   Genes: pay:PAU_03505 or bana:BARAN1_0251 or pay:PAU_00979 or pay:PAU_00689 or pay:PAU_02395

5. N-ribosylnicotinamide ribohydrolase, EC 3.2.2.-, 3.2.2.1
   H2O + N-Ribosylnicotinamide → beta-D-Ribofuranose + H+ + Nicotinamide  (cytosol)
   Genes: pay:PAU_00466 or pay:PAU_01770

6. Nicotinamidase, EC 3.5.1.19, 3.5.1.4
   Nicotinamide + H2O ⇌ NH3 + Niacin  (cytosol)
   Genes: top:TOPB45_0407 or pay:PAU_01977

7. Nicotinate Phosphoribosyltransferase, EC 2.4.2.11
   PPi + Nicotinate ribonucleotide ⇌ Niacin + PRPP  (cytosol)
   Genes: pay:PAU_02762 or aaxa:NCTC10138_01451

8. Nicotinate Mononucleotide Pyrophosphorylase (Carboxylating), EC 2.4.2.19
   H+ + PRPP + Quinolinate → CO2 + PPi + Nicotinate ribonucleotide  (cytosol)

9. Atp:Nicotinamide-Nucleotide Adenylyltransferase, Nucleus, EC 2.7.7.1, 2.7.7.18
   Nicotinate ribonucleotide + ATP → Deamido-NAD + PPi  (cytosol)
   Genes: pay:PAU_00522 or pay:PAU_03159 or gdj:Gdia_1083

10. Nad(+) Synthase (Glutamine-Hydrolysing), EC 6.3.5.1
   H2O + ATP + L-Glutamine + Deamido-NAD → NAD + PPi + AMP + L-Glutamate + 2 H+  (cytosol)
   Genes: pay:PAU_01329

11. Deamino-NAD+ nucleotidohydrolase, EC 3.6.1.22, 3.6.1.9
   H2O + Deamido-NAD ⇌ AMP + 2 H+ + Nicotinate ribonucleotide  (cytosol)
   Genes: pay:PAU_00399 or pay:PAU_00832 or acx:Achr_22530

12. Nicotinate D-ribonucleotide phosphohydrolase, EC 3.1.3.5
   H2O + Nicotinate ribonucleotide → Nicotinate D-ribonucleoside + Phosphate  (cytosol)
   Genes: pay:PAU_03505 or bana:BARAN1_0251 or pay:PAU_00979 or pay:PAU_00689 or pay:PAU_02395

13. Nicotinate D-ribonucleoside:orthophosphate ribosyltransferase, EC 2.4.2.1
   Nicotinate D-ribonucleoside + Phosphate ⇌ H+ + Niacin + Ribose 1-phosphate  (cytosol)
   Genes: pay:PAU_00516

14. N-Ribosylnicotinamide:orthophosphate ribosyltransferase, EC 2.4.2.1
   Phosphate + N-Ribosylnicotinamide ⇌ H+ + Nicotinamide + Ribose 1-phosphate  (cytosol)
   Genes: pay:PAU_00516

15. Nicotinamide-D-ribonucleotide amidohydrolase, EC 3.5.1.42
   H2O + Nicotinamide ribonucleotide ⇌ NH3 + Nicotinate ribonucleotide  (cytosol)
   Genes: pay:PAU_03213

16. Rxnbwi-19.X, EC 2.7.1.23
   ATP + NAD ⇌ NADP + ADP + H+  (cytosol)
   Genes: pay:PAU_01274

17. L-Aspartate Oxidase, EC 1.4.3.16
   O2 + L-Aspartate → H2O2 + Iminoaspartate  (cytosol)
   Genes: pay:PAU_01298

18. Quinolinate Synthase, EC 2.5.1.72
   Iminoaspartate + Glycerone-phosphate → 2 H2O + Phosphate + H+ + Quinolinate  (cytosol)
   Genes: pay:PAU_02953 or saga:M5M_19155

19. Nad(P)(+) Transhydrogenase (B-Specific), EC 1.6.1.1, 1.6.1.2, 1.6.1.3
   NAD + NADPH ⇌ NADH + NADP  (cytosol)
   Genes: pay:PAU_02398 or pay:PAU_04232 or pay:PAU_02397